# Metabolic pathways - Gordonia sp. 135 (part 9 of 9)
KEGG pathway god01100
Organism: Gordonia sp. 135 (Prokaryotes > Bacteria > Actinomycetota > Gordonia)
Genes are placed on KEGG's reference pathway by orthology. The organism may not use every step.
Only part of this genome's gene assignments is listed here.

Further reactions:
  ITP <=> IDP. ATP + IDP <=> ADP + ITP (R00722, EC 2.7.4.6). Catalysed by nucleoside-diphosphate kinase: GKZ92_13865.
  Ethanol <=> Acetaldehyde. Ethanol + NADP+ <=> Acetaldehyde + NADPH + H+ (R00746, EC 1.1.1.2). Catalysed by alcohol dehydrogenase (NADP+): GKZ92_21675.
  Ethanol <=> Acetaldehyde. Ethanol + NAD+ <=> Acetaldehyde + NADH + H+ (R00754, EC 1.1.1.1). Catalysed by S-(hydroxymethyl)glutathione dehydrogenase / alcohol dehydrogenase: GKZ92_14995; acetaldehyde dehydrogenase / alcohol dehydrogenase: adhE; alcohol dehydrogenase, propanol-preferring: GKZ92_11050, GKZ92_17265, GKZ92_20405.
  Mannitol <=> D-Fructose. Mannitol + NAD+ <=> D-Fructose + NADH + H+ (R00868, EC 1.1.1.67). Catalysed by mannitol 2-dehydrogenase: GKZ92_22015.
  D-Sorbitol <=> D-Fructose. D-Sorbitol + NAD+ <=> D-Fructose + NADH + H+ (R00875, EC 1.1.1.14). Catalysed by L-iditol 2-dehydrogenase: GKZ92_22010.
  Dolichyl phosphate D-mannose <=> GDP-mannose + Dolichyl phosphate. GDP-mannose + Dolichyl phosphate <=> GDP + Dolichyl phosphate D-mannose (R01009, EC 2.4.1.83). Catalysed by dolichol-phosphate mannosyltransferase: GKZ92_11665.
  D-Ribose <=> D-Ribose 5-phosphate. ATP + D-Ribose <=> ADP + D-Ribose 5-phosphate (R01051, EC 2.7.1.15). Catalysed by ribokinase: GKZ92_20135.
  Butanal <=> Butanoyl-CoA. Butanal + CoA + NAD+ <=> Butanoyl-CoA + NADH + H+ (R01172, EC 1.2.1.10). Catalysed by acetaldehyde dehydrogenase / alcohol dehydrogenase: adhE; acetaldehyde dehydrogenase: GKZ92_03920, GKZ92_16335.
  O-Acetyl-L-homoserine <=> L-Homocysteine. O-Acetyl-L-homoserine + Hydrogen sulfide <=> L-Homocysteine + Acetate (R01287, EC 2.5.1.49). Catalysed by O-acetylhomoserine (thiol)-lyase: GKZ92_08190.
  5-Methylcytosine <=> Thymine. 5-Methylcytosine + H2O <=> Thymine + Ammonia (R01411, EC 3.5.4.1). Catalysed by cytosine/creatinine deaminase: GKZ92_16575.
  Cob(I)alamin <=> Cobamide coenzyme. ATP + Cob(I)alamin <=> Triphosphate + Cobamide coenzyme (R01492, EC 2.5.1.17). Catalysed by cob(I)alamin adenosyltransferase: GKZ92_09030; cob(I)alamin adenosyltransferase: cobO.
  Deoxycytidine <=> dCMP. dCMP + H2O <=> Deoxycytidine + Orthophosphate (R01664, EC 3.1.3.5). Catalysed by 5'-nucleotidase: GKZ92_08530.
  Pyridoxal <=> Pyridoxamine. Pyridoxamine + H2O + Oxygen <=> Pyridoxal + Ammonia + Hydrogen peroxide (R01710, EC 1.4.3.5). Catalysed by pyridoxamine 5'-phosphate oxidase: pdxH.
  Pyridoxal <=> Pyridoxine. Pyridoxine + Oxygen <=> Pyridoxal + Hydrogen peroxide (R01711, EC 1.4.3.5). Catalysed by pyridoxamine 5'-phosphate oxidase: pdxH.
  (R)-S-Lactoylglutathione <=> (R)-Lactate. (R)-S-Lactoylglutathione + H2O <=> Glutathione + (R)-Lactate (R01736, EC 3.1.2.6). Catalysed by hydroxyacylglutathione hydrolase: GKZ92_10250, GKZ92_12520.
  O-Acetyl-L-homoserine <=> L-Homoserine. Acetyl-CoA + L-Homoserine <=> CoA + O-Acetyl-L-homoserine (R01776, EC 2.3.1.31). Catalysed by homoserine O-acetyltransferase/O-succinyltransferase: GKZ92_08185.
  O-Acetyl-L-homoserine <=> L-Homocysteine. O-Acetyl-L-homoserine + Thiosulfate + Thioredoxin + H+ <=> L-Homocysteine + Sulfite + Thioredoxin disulfide + Acetate (R02026). Catalysed by cystathionine gamma-synthase: GKZ92_07630; O-acetylhomoserine (thiol)-lyase: GKZ92_08190.
  Imidazole-4-acetaldehyde <=> Imidazole-4-acetate. Imidazole-4-acetaldehyde + NAD+ + H2O <=> Imidazole-4-acetate + NADH + H+ (R04065, EC 1.2.1.3). Catalysed by aldehyde dehydrogenase (NAD+): GKZ92_04155, GKZ92_05815, GKZ92_05870, GKZ92_07550, GKZ92_18360.
  N-Methylhistamine <=> Methylimidazole acetaldehyde. N-Methylhistamine + H2O + Oxygen <=> Methylimidazole acetaldehyde + Ammonia + Hydrogen peroxide (R04674, EC 1.4.3.4). Catalysed by monoamine oxidase: GKZ92_09345.
  Nicotinamide-beta-riboside <=> Nicotinamide. Nicotinamide-beta-riboside + Orthophosphate <=> Nicotinamide + alpha-D-Ribose 1-phosphate (R02294, EC 2.4.2.1). Catalysed by purine-nucleoside phosphorylase: GKZ92_08345.
  Nicotinamide-beta-riboside <=> Nicotinamide D-ribonucleotide. Nicotinamide D-ribonucleotide + H2O <=> Nicotinamide-beta-riboside + Orthophosphate (R02323, EC 3.1.3.5). Catalysed by 5'-nucleotidase: GKZ92_08530.
  Nicotinamide D-ribonucleotide <=> NAD+. NAD+ + H2O <=> AMP + Nicotinamide D-ribonucleotide (R00103, EC 3.6.1.22, 3.6.1.9). Catalysed by NAD+ diphosphatase: nudC; nucleoside triphosphate diphosphatase: GKZ92_07370.
  Nicotinamide D-ribonucleotide <=> NAD+. ATP + Nicotinamide D-ribonucleotide <=> Diphosphate + NAD+ (R00137, EC 2.7.7.18). Catalysed by nicotinate-nucleotide adenylyltransferase: GKZ92_15540.
  Nicotinamide D-ribonucleotide <=> Nicotinate D-ribonucleotide. Nicotinamide D-ribonucleotide + H2O <=> Nicotinate D-ribonucleotide + Ammonia (R02322, EC 3.5.1.42). Catalysed by nicotinamide-nucleotide amidase: GKZ92_11845.
  Deoxycytidine <=> Deoxyuridine. Deoxycytidine + H2O <=> Deoxyuridine + Ammonia (R02485, EC 3.5.4.5). Catalysed by cytidine deaminase: GKZ92_08305.
  Deoxyuridine <=> dUMP. dUMP + H2O <=> Deoxyuridine + Orthophosphate (R02102, EC 3.1.3.5). Catalysed by 5'-nucleotidase: GKZ92_08530.
  Deoxyuridine <=> Uracil. Deoxyuridine + Orthophosphate <=> Uracil + 2-Deoxy-D-ribose 1-phosphate (R02484, EC 2.4.2.4, 2.4.2.1). Catalysed by thymidine phosphorylase: GKZ92_08310; purine-nucleoside phosphorylase: GKZ92_08345.
  (R)-S-Lactoylglutathione <=> Methylglyoxal. (R)-S-Lactoylglutathione <=> Glutathione + Methylglyoxal (R02530, EC 4.4.1.5). Catalysed by lactoylglutathione lyase: GKZ92_07255.
  beta-D-Fructose 6-phosphate <=> alpha-D-Glucose 6-phosphate. alpha-D-Glucose 6-phosphate <=> beta-D-Fructose 6-phosphate (R02740, EC 5.3.1.9). Catalysed by glucose-6-phosphate isomerase: GKZ92_06455.
  2-Deoxy-D-ribose 5-phosphate <=> D-Glyceraldehyde 3-phosphate. 2-Deoxy-D-ribose 5-phosphate <=> D-Glyceraldehyde 3-phosphate + Acetaldehyde (R01066, EC 4.1.2.4). Catalysed by deoxyribose-phosphate aldolase: GKZ92_03435.
  2-Deoxy-D-ribose 5-phosphate <=> Deoxyribose. 2-Deoxy-D-ribose 5-phosphate + ADP <=> Deoxyribose + ATP (R02750, EC 2.7.1.15). Catalysed by ribokinase: GKZ92_20135.
  3-Oxoacyl-[acyl-carrier protein] <=> (3R)-3-Hydroxyacyl-[acyl-carrier protein]. (3R)-3-Hydroxyacyl-[acyl-carrier protein] + NADP+ <=> 3-Oxoacyl-[acyl-carrier protein] + NADPH + H+ (R02767, EC 1.1.1.100). Catalysed by 3-oxoacyl-[acyl-carrier protein] reductase: fabG, GKZ92_07295, GKZ92_07940, GKZ92_15110, GKZ92_18320, GKZ92_18980, GKZ92_20360, GKZ92_21010, GKZ92_21390.
  UDP-N-acetylmuramoyl-L-alanine <=> UDP-N-acetylmuramoyl-L-alanyl-D-glutamate. ATP + UDP-N-acetylmuramoyl-L-alanine + D-Glutamate <=> ADP + Orthophosphate + UDP-N-acetylmuramoyl-L-alanyl-D-glutamate (R02783, EC 6.3.2.9). Catalysed by UDP-N-acetylmuramoylalanine--D-glutamate ligase: murD (GKZ92_14490).
  UDP-N-acetylmuramoyl-L-alanyl-gamma-D-glutamyl-L-lysine <=> UDPMurNAc(oyl-L-Ala-D-gamma-Glu-L-Lys-D-Ala-D-Ala). ATP + UDP-N-acetylmuramoyl-L-alanyl-gamma-D-glutamyl-L-lysine + D-Alanyl-D-alanine <=> ADP + Orthophosphate + UDPMurNAc(oyl-L-Ala-D-gamma-Glu-L-Lys-D-Ala-D-Ala) (R04573, EC 6.3.2.10). Catalysed by UDP-N-acetylmuramoyl-tripeptide--D-alanyl-D-alanine ligase: murF.
  UDPMurNAc(oyl-L-Ala-D-gamma-Glu-L-Lys-D-Ala-D-Ala) <=> MurAc(oyl-L-Ala-D-gamma-Glu-L-Lys-D-Ala-D-Ala)-diphospho-undecaprenol. UDPMurNAc(oyl-L-Ala-D-gamma-Glu-L-Lys-D-Ala-D-Ala) + di-trans,poly-cis-Undecaprenyl phosphate <=> UMP + MurAc(oyl-L-Ala-D-gamma-Glu-L-Lys-D-Ala-D-Ala)-diphospho-undecaprenol (R05629, EC 2.7.8.13). Catalysed by phospho-N-acetylmuramoyl-pentapeptide-transferase: GKZ92_14495.
  MurAc(oyl-L-Ala-D-gamma-Glu-L-Lys-D-Ala-D-Ala)-diphospho-undecaprenol <=> Undecaprenyl-diphospho-N-acetylmuramoyl-(N-acetylglucosamine)-L-alanyl-gamma-D-glutamyl-L-lysyl-D-alanyl-D-alanine. MurAc(oyl-L-Ala-D-gamma-Glu-L-Lys-D-Ala-D-Ala)-diphospho-undecaprenol + UDP-N-acetyl-alpha-D-glucosamine <=> Undecaprenyl-diphospho-N-acetylmuramoyl-(N-acetylglucosamine)-L-alanyl-gamma-D-glutamyl-L-lysyl-D-alanyl-D-alanine + UDP (R05662, EC 2.4.1.227). Catalysed by UDP-N-acetylglucosamine--N-acetylmuramyl-(pentapeptide) pyrophosphoryl-undecaprenol N-acetylglucosamine transferase: murG.
  Undecaprenyl-diphospho-N-acetylmuramoyl-(N-acetylglucosamine)-L-alanyl-gamma-D-glutamyl-L-lysyl-D-alanyl-D-alanine <=> Undecaprenyl-diphospho-N-acetylmuramoyl-(N-acetylglucosamine)-L-alanyl-D-isoglutaminyl-L-lysyl-D-alanyl-D-alanine. ATP + Undecaprenyl-diphospho-N-acetylmuramoyl-(N-acetylglucosamine)-L-alanyl-gamma-D-glutamyl-L-lysyl-D-alanyl-D-alanine + Ammonia <=> ADP + Orthophosphate + Undecaprenyl-diphospho-N-acetylmuramoyl-(N-acetylglucosamine)-L-alanyl-D-isoglutaminyl-L-lysyl-D-alanyl-D-alanine (R05030, EC 6.3.5.13). Catalysed by lipid II isoglutaminyl synthase (glutamine-hydrolysing): GKZ92_01970; lipid II isoglutaminyl synthase (glutamine-hydrolysing): GKZ92_01975.
  XTP <=> Xanthosine 5'-phosphate. XTP + H2O <=> Xanthosine 5'-phosphate + Diphosphate (R02720, EC 3.6.1.66). Catalysed by XTP/dITP diphosphohydrolase: rdgB.
  5-Hydroxyindoleacetaldehyde <=> Serotonin. Serotonin + H2O + Oxygen <=> 5-Hydroxyindoleacetaldehyde + Ammonia + Hydrogen peroxide (R02908, EC 1.4.3.4). Catalysed by monoamine oxidase: GKZ92_09345.
  Pantetheine <=> Pantetheine 4'-phosphate. ATP + Pantetheine <=> ADP + Pantetheine 4'-phosphate (R02971, EC 2.7.1.33). Catalysed by type I pantothenate kinase: GKZ92_07755; type III pantothenate kinase: GKZ92_19025.
  3-Mercaptolactate <=> Mercaptopyruvate. 3-Mercaptolactate + NAD+ <=> Mercaptopyruvate + NADH + H+ (R03104, EC 1.1.1.27). Catalysed by L-lactate dehydrogenase: GKZ92_05025.
  UDP-N-acetylmuramoyl-L-alanine <=> UDP-N-acetylmuramate. ATP + UDP-N-acetylmuramate + L-Alanine <=> ADP + Orthophosphate + UDP-N-acetylmuramoyl-L-alanine (R03193, EC 6.3.2.8). Catalysed by UDP-N-acetylmuramate--alanine ligase: GKZ92_14475.
  O-Acetyl-L-homoserine <=> L-Cystathionine. O-Acetyl-L-homoserine + L-Cysteine <=> L-Cystathionine + Acetate (R03217, EC 2.5.1.48). Catalysed by cystathionine gamma-synthase: GKZ92_07630.
  4-Trimethylammoniobutanal <=> 4-Trimethylammoniobutanoate. 4-Trimethylammoniobutanal + NAD+ + H2O <=> 4-Trimethylammoniobutanoate + NADH + H+ (R03283, EC 1.2.1.3). Catalysed by aldehyde dehydrogenase (NAD+): GKZ92_04155, GKZ92_05815, GKZ92_05870, GKZ92_07550, GKZ92_18360.
  3-Hydroxyphenylacetate <=> 3,4-Dihydroxyphenylacetate. 3-Hydroxyphenylacetate + Oxygen + NADH + H+ <=> 3,4-Dihydroxyphenylacetate + NAD+ + H2O (R03299, EC 1.14.14.9). Catalysed by 4-hydroxyphenylacetate 3-monooxygenase: GKZ92_07270.
  2-Carboxy-2,5-dihydro-5-oxofuran-2-acetate <=> 2-Oxo-2,3-dihydrofuran-5-acetate. 2-Carboxy-2,5-dihydro-5-oxofuran-2-acetate <=> 2-Oxo-2,3-dihydrofuran-5-acetate + CO2 (R03470, EC 4.1.1.44). Catalysed by 4-carboxymuconolactone decarboxylase: GKZ92_18375, GKZ92_19930.
  Cyanate <=> Carbamate. Cyanate + H+ + HCO3- <=> CO2 + Carbamate (R03546, EC 4.2.1.104). Catalysed by cyanate lyase: cynS (GKZ92_16545).
  Carbamate <=> Carbamoyl phosphate. ATP + Carbamate <=> ADP + Carbamoyl phosphate (R01395, EC 6.3.5.5). Catalysed by carbamoyl-phosphate synthase large subunit: carB; carbamoyl-phosphate synthase small subunit: carA.
  D-Allose 6-phosphate <=> D-Allulose 6-phosphate (R09030, EC 5.3.1.6). Catalysed by ribose 5-phosphate isomerase B: GKZ92_13965.
  L-Selenocysteine <=> L-Alanine + Hydrogen selenide. L-Selenocysteine + Reduced acceptor <=> Hydrogen selenide + L-Alanine + Acceptor (R03599, EC 4.4.1.16). Catalysed by cysteine desulfurase / selenocysteine lyase: sufS (GKZ92_12135).
  Aminoacetone <=> Methylglyoxal. Aminoacetone + H2O + Oxygen <=> Methylglyoxal + Ammonia + Hydrogen peroxide (R02529, EC 1.4.3.4). Catalysed by monoamine oxidase: GKZ92_09345.
  Phylloquinone <=> Phylloquinol. Phylloquinone + NADH + H+ <=> Phylloquinol + NAD+ (R03816, EC 1.6.5.2). Catalysed by NAD(P)H dehydrogenase (quinone): GKZ92_00415; NAD(P)H dehydrogenase (quinone): GKZ92_15035.
  Glutaminyl-tRNA <=> L-Glutamyl-tRNA(Gln). Glutaminyl-tRNA + L-Glutamate + Orthophosphate + ADP <=> L-Glutamyl-tRNA(Gln) + L-Glutamine + ATP + H2O (R03905, EC 6.3.5.7). Catalysed by aspartyl-tRNA(Asn)/glutamyl-tRNA(Gln) amidotransferase subunit A: GKZ92_00485, GKZ92_12105, gatA (GKZ92_15815), GKZ92_19365; aspartyl-tRNA(Asn)/glutamyl-tRNA(Gln) amidotransferase subunit B: gatB (GKZ92_15780); aspartyl-tRNA(Asn)/glutamyl-tRNA(Gln) amidotransferase subunit C: gatC (GKZ92_15820).
  3-Hydroxyisovaleryl-CoA <=> 3-Methylcrotonyl-CoA. 3-Hydroxyisovaleryl-CoA <=> 3-Methylcrotonyl-CoA + H2O (R04137, EC 4.2.1.17). Catalysed by enoyl-CoA hydratase: GKZ92_03910, GKZ92_15935, GKZ92_19875; 3-hydroxyacyl-CoA dehydrogenase / enoyl-CoA hydratase / 3-hydroxybutyryl-CoA epimerase: GKZ92_21280.
  (2S,3S)-3-Hydroxy-2-methylbutanoyl-CoA <=> 2-Methylacetoacetyl-CoA. (2S,3S)-3-Hydroxy-2-methylbutanoyl-CoA + NAD+ <=> 2-Methylacetoacetyl-CoA + NADH + H+ (R04203, EC 1.1.1.35). Catalysed by 3-hydroxyacyl-CoA dehydrogenase / enoyl-CoA hydratase / 3-hydroxybutyryl-CoA epimerase: GKZ92_21280.
  (2S,3S)-3-Hydroxy-2-methylbutanoyl-CoA <=> 2-Methylbut-2-enoyl-CoA. (2S,3S)-3-Hydroxy-2-methylbutanoyl-CoA <=> 2-Methylbut-2-enoyl-CoA + H2O (R04204, EC 4.2.1.17). Catalysed by enoyl-CoA hydratase: GKZ92_03910, GKZ92_15935, GKZ92_19875; 3-hydroxyacyl-CoA dehydrogenase / enoyl-CoA hydratase / 3-hydroxybutyryl-CoA epimerase: GKZ92_21280.
  2-Methylbut-2-enoyl-CoA <=> (S)-2-Methylbutanoyl-CoA. (S)-2-Methylbutanoyl-CoA + Acceptor <=> 2-Methylbut-2-enoyl-CoA + Reduced acceptor (R03172, EC 1.3.8.5, 1.3.8.7). Catalysed by acyl-CoA dehydrogenase: GKZ92_03900, GKZ92_05935, GKZ92_06570, GKZ92_07905, GKZ92_16975, GKZ92_18280, GKZ92_20455, GKZ92_20495, GKZ92_21400, GKZ92_21770, GKZ92_22590; short-chain 2-methylacyl-CoA dehydrogenase: GKZ92_06605.
  Phenylpropanoate <=> cis-3-(Carboxy-ethyl)-3,5-cyclo-hexadiene-1,2-diol. Phenylpropanoate + Oxygen + NADH + H+ <=> cis-3-(Carboxy-ethyl)-3,5-cyclo-hexadiene-1,2-diol + NAD+ (R06782, EC 1.14.12.19). Catalysed by 3-phenylpropionate/trans-cinnamate dioxygenase ferredoxin reductase component: GKZ92_03880, GKZ92_05850, GKZ92_10975, GKZ92_22070.
  5-Hydroxyindoleacetaldehyde <=> 5-Hydroxyindoleacetate. 5-Hydroxyindoleacetaldehyde + NAD+ + H2O <=> 5-Hydroxyindoleacetate + H+ + NADH (R04903, EC 1.2.1.3). Catalysed by aldehyde dehydrogenase (NAD+): GKZ92_04155, GKZ92_05815, GKZ92_05870, GKZ92_07550, GKZ92_18360.
  5-Hydroxykynurenamine <=> 4,6-Dihydroxyquinoline. 5-Hydroxykynurenamine + H2O + Oxygen <=> 4,6-Dihydroxyquinoline + Ammonia + Hydrogen peroxide + H2O (R04908, EC 1.4.3.4). Catalysed by monoamine oxidase: GKZ92_09345.
  L-Selenocysteine <=> L-Selenocystathionine. O-Phosphorylhomoserine + L-Selenocysteine <=> L-Selenocystathionine + Orthophosphate (R04944, EC 2.5.1.48). Catalysed by cystathionine gamma-synthase: GKZ92_07630.
  L-Selenocystathionine <=> Selenohomocysteine. L-Selenocystathionine + H2O <=> Selenohomocysteine + Ammonia + Pyruvate (R04941, EC 4.4.1.13). Catalysed by cysteine-S-conjugate beta-lyase: GKZ92_22425.
  Selenohomocysteine <=> L-Selenomethionine. Selenohomocysteine + 5-Methyltetrahydropteroyltri-L-glutamate <=> L-Selenomethionine + Tetrahydropteroyltri-L-glutamate (R09365, EC 2.1.1.13). Catalysed by 5-methyltetrahydrofolate--homocysteine methyltransferase: metH.
  L-Selenomethionine <=> Selenomethionyl-tRNA(Met). ATP + L-Selenomethionine + tRNA(Met) <=> AMP + Diphosphate + Selenomethionyl-tRNA(Met) (R04773, EC 6.1.1.10). Catalysed by methionyl-tRNA synthetase: GKZ92_07060.
  L-Selenocysteine <=> L-Selenocystathionine. O-Succinyl-L-homoserine + L-Selenocysteine <=> L-Selenocystathionine + Succinate (R04946, EC 2.5.1.48). Catalysed by cystathionine gamma-synthase: GKZ92_07630.
  trans-3-Chloroacrylic acid <=> trans-3-Chloroallyl aldehyde. trans-3-Chloroallyl aldehyde + H2O <=> trans-3-Chloroacrylic acid + 2 H+ (R05237, EC 1.2.1.3). Catalysed by aldehyde dehydrogenase (NAD+): GKZ92_04155, GKZ92_05815, GKZ92_05870, GKZ92_07550, GKZ92_18360.
  trans-3-Chloroallyl aldehyde <=> trans-3-Chloro-2-propene-1-ol. trans-3-Chloro-2-propene-1-ol + NAD+ <=> trans-3-Chloroallyl aldehyde + NADH + H+ (R05233, EC 1.1.1.1). Catalysed by S-(hydroxymethyl)glutathione dehydrogenase / alcohol dehydrogenase: GKZ92_14995; acetaldehyde dehydrogenase / alcohol dehydrogenase: adhE; alcohol dehydrogenase, propanol-preferring: GKZ92_11050, GKZ92_17265, GKZ92_20405.
  cis-3-Chloroacrylic acid <=> cis-3-Chloroallyl aldehyde. cis-3-Chloroallyl aldehyde + H2O <=> cis-3-Chloroacrylic acid + 2 H+ (R05238, EC 1.2.1.3). Catalysed by aldehyde dehydrogenase (NAD+): GKZ92_04155, GKZ92_05815, GKZ92_05870, GKZ92_07550, GKZ92_18360.
  cis-3-Chloroallyl aldehyde <=> cis-3-Chloro-2-propene-1-ol. cis-3-Chloro-2-propene-1-ol + NAD+ <=> cis-3-Chloroallyl aldehyde + NADH + H+ (R05234, EC 1.1.1.1). Catalysed by S-(hydroxymethyl)glutathione dehydrogenase / alcohol dehydrogenase: GKZ92_14995; acetaldehyde dehydrogenase / alcohol dehydrogenase: adhE; alcohol dehydrogenase, propanol-preferring: GKZ92_11050, GKZ92_17265, GKZ92_20405.
  Chloroacetic acid <=> Chloroacetaldehyde. Chloroacetaldehyde + NAD+ + H2O <=> Chloroacetic acid + NADH + H+ (R05286, EC 1.2.1.3). Catalysed by aldehyde dehydrogenase (NAD+): GKZ92_04155, GKZ92_05815, GKZ92_05870, GKZ92_07550, GKZ92_18360.
  Chloroacetic acid <=> Glycolate. Chloroacetic acid + H2O <=> Glycolate + Hydrochloric acid (R05287, EC 3.8.1.2). Catalysed by 2-haloacid dehalogenase: GKZ92_02250.
  cis-2-Chloro-4-carboxymethylenebut-2-en-1,4-olide <=> 2-Chloromaleylacetate. cis-2-Chloro-4-carboxymethylenebut-2-en-1,4-olide + H2O <=> 2-Chloromaleylacetate (R05511, EC 3.1.1.45). Catalysed by carboxymethylenebutenolidase: GKZ92_21530.
  Cobalt-precorrin 3 <=> Cobalt-precorrin 4. Cobalt-precorrin 3 + S-Adenosyl-L-methionine <=> Cobalt-precorrin 4 + S-Adenosyl-L-homocysteine (R05809, EC 2.1.1.131). Catalysed by precorrin-2 C20-methyltransferase / precorrin-3B C17-methyltransferase: GKZ92_11700.
  4'-Hydroxyacetophenone <=> 4-Hydroxyphenyl acetate. 4'-Hydroxyacetophenone + NADPH + H+ + Oxygen <=> 4-Hydroxyphenyl acetate + NADP+ + H2O (R06892, EC 1.14.13.84). Catalysed by 4-hydroxyacetophenone monooxygenase: GKZ92_12830.
  2-Fluorobenzoate <=> 2-Fluorocyclohexadiene-cis,cis-1,2-diol-1-carboxylate. 2-Fluorobenzoate + NADH + H+ + Oxygen <=> 2-Fluorocyclohexadiene-cis,cis-1,2-diol-1-carboxylate + NAD+ (R08100, EC 1.14.12.10). Catalysed by benzoate/toluate 1,2-dioxygenase subunit alpha: benA; benzoate/toluate 1,2-dioxygenase subunit beta: benB; benzoate/toluate 1,2-dioxygenase reductase component: GKZ92_19840.
  3-Fluorobenzoate <=> 5-Fluorocyclohexadiene-cis,cis-1,2-diol-1-carboxylate. 3-Fluorobenzoate + NADH + H+ + Oxygen <=> 5-Fluorocyclohexadiene-cis,cis-1,2-diol-1-carboxylate + NAD+ (R08109, EC 1.14.12.10). Catalysed by benzoate/toluate 1,2-dioxygenase subunit alpha: benA; benzoate/toluate 1,2-dioxygenase subunit beta: benB; benzoate/toluate 1,2-dioxygenase reductase component: GKZ92_19840.
  4-Fluorocatechol <=> 3-Fluoro-cis,cis-muconate. 4-Fluorocatechol + Oxygen <=> 3-Fluoro-cis,cis-muconate (R08115, EC 1.13.11.1). Catalysed by catechol 1,2-dioxygenase: catA.
  4-Fluoromuconolactone <=> 2-Maleylacetate. 4-Fluoromuconolactone + H2O <=> 2-Maleylacetate + Hydrofluoric acid (R08121, EC 3.1.1.45). Catalysed by carboxymethylenebutenolidase: GKZ92_21530.
  4-Fluorobenzoate <=> 4-Fluorocyclohexadiene-cis,cis-1,2-diol-1-carboxylate. 4-Fluorobenzoate + NADH + H+ + Oxygen <=> 4-Fluorocyclohexadiene-cis,cis-1,2-diol-1-carboxylate + NAD+ (R08110, EC 1.14.12.10). Catalysed by benzoate/toluate 1,2-dioxygenase subunit alpha: benA; benzoate/toluate 1,2-dioxygenase subunit beta: benB; benzoate/toluate 1,2-dioxygenase reductase component: GKZ92_19840.
  Linamarin <=> Acetone cyanohydrin. Linamarin + H2O <=> Acetone cyanohydrin + beta-D-Glucose (R10040, EC 3.2.1.21). Catalysed by beta-glucosidase: GKZ92_06920.
  Propane <=> Propan-2-ol. Propane + NADH + H+ + Oxygen <=> Propan-2-ol + NAD+ + H2O (R10702, EC 1.14.13.227). Catalysed by propane 2-monooxygenase large subunit: GKZ92_17365; propane 2-monooxygenase small subunit: GKZ92_17375.
  (S)-2-Aminobutanoate <=> 2-Oxobutanoate. (S)-2-Aminobutanoate + 2-Oxoglutarate <=> 2-Oxobutanoate + L-Glutamate (R10991, EC 2.6.1.42). Catalysed by branched-chain amino acid aminotransferase: GKZ92_14755.
  Triacylated phosphatidyl-myo-inositol tetramannoside <=> Triacylated phosphatidyl-myo-inositol pentamannoside. beta-D-Mannosylphosphodecaprenol + Triacylated phosphatidyl-myo-inositol tetramannoside <=> Decaprenol phosphate + Triacylated phosphatidyl-myo-inositol pentamannoside (R11997, EC 2.4.1.-). Catalysed by alpha-1,2-mannosyltransferase: GKZ92_14590.
  Bilirubin <=> Biliverdin. Bilirubin + Oxidised coenzyme F420-(gamma-Glu)n <=> Biliverdin + Reduced coenzyme F420-(gamma-Glu)n (R12481, EC 1.3.98.-). Catalysed by F420H(2)-dependent biliverdin reductase: GKZ92_11725.
  Daidzin <=> Daidzein. Daidzin + H2O <=> Daidzein + beta-D-Glucose (R13051, EC 3.2.1.21). Catalysed by beta-glucosidase: GKZ92_06920.
  Acyl-[acyl-carrier protein] + Malonyl-[acyl-carrier protein] <=> 3-Oxoacyl-[acyl-carrier protein] + CO2 + Acyl-carrier protein (R02768, EC 2.3.1.179). Catalysed by 3-oxoacyl-[acyl-carrier-protein] synthase II: GKZ92_11175.

Other genes on the map:
  GKZ92_06910: steroid delta-isomerase [K01822; EC 5.3.3.1]
  GKZ92_18865: nuclear transport factor 2 family protein [K01822; EC 5.3.3.1]
  GKZ92_22545: steroid delta-isomerase [K01822; EC 5.3.3.1]
  GKZ92_09005: F0F1 ATP synthase subunit alpha [K02111; EC 7.1.2.2, 7.2.2.1]
  atpD (GKZ92_09015): F0F1 ATP synthase subunit beta [K02112; EC 7.1.2.2, 7.2.2.1]
  ctaD (GKZ92_15975): cytochrome c oxidase subunit I [K02274; EC 7.1.1.9]
  ctaD (GKZ92_23100): cytochrome c oxidase subunit I [K02274; EC 7.1.1.9]
  GKZ92_14710: cytochrome C oxidase subunit II [K02275; EC 7.1.1.9]
  GKZ92_14680: cytochrome B [K02276; EC 7.1.1.9]
  GKZ92_14510: cell division protein FtsI [K03587; EC 3.4.16.4]
  GKZ92_08525: NAD(P)/FAD-dependent oxidoreductase [K03885; EC 1.6.5.9]
  GKZ92_10510: FAD-binding protein [K03885; EC 1.6.5.9]
  GKZ92_14425: FAD-dependent oxidoreductase [K03885; EC 1.6.5.9]
  GKZ92_14685: c-type cytochrome [K03889; EC 7.1.1.8]
  GKZ92_14690: Rieske 2Fe-2S domain-containing protein [K03890; EC 7.1.1.8]
  GKZ92_14695: cytochrome b [K03891; EC 7.1.1.8]
  GKZ92_00150: penicillin-binding protein 2 [K05364]
  GKZ92_08230: D-alanyl-D-alanine carboxypeptidase [K07258; EC 3.4.16.4]
  dacB (GKZ92_19110): D-alanyl-D-alanine carboxypeptidase/D-alanyl-D-alanine-endopeptidase [K07259; EC 3.4.16.4, 3.4.21.-]
  GKZ92_11255: peptidase M15 [K07260; EC 3.4.17.14]
  GKZ92_01370: arabinofuranosyltransferase [K13686; EC 2.4.2.46]
  GKZ92_17465: acyl-CoA desaturase [K22769; EC 1.14.19.-]
  GKZ92_17470: acyl-CoA desaturase [K22769; EC 1.14.19.-]
  GKZ92_07430: ferredoxin reductase [K22770]
  GKZ92_14705: cytochrome c oxidase subunit 4 [K27109; EC 7.1.1.9]

Modules complete in this genome:
  Valine/isoleucine biosynthesis, pyruvate => valine / 2-oxobutanoate => isoleucine (M00019)
  Serine biosynthesis, glycerate-3P => serine (M00020)
  Cysteine biosynthesis, serine => cysteine (M00021)
  GABA (gamma-Aminobutyrate) shunt (M00027)
  Tetrahydrofolate biosynthesis, GTP => THF (M00126)
  C10-C20 isoprenoid biosynthesis, bacteria (M00364)
  C10-C20 isoprenoid biosynthesis, archaea (M00365)
  Histidine biosynthesis, PRPP => histidine (M00026)
  Ornithine biosynthesis, glutamate => ornithine (M00028)
  Methionine degradation (M00035)
  De novo purine biosynthesis, PRPP + glutamine => IMP (M00048)
  Adenine ribonucleotide biosynthesis, IMP => ADP,ATP (M00049)
  Guanine ribonucleotide biosynthesis, IMP => GDP,GTP (M00050)
  Pyrimidine ribonucleotide biosynthesis, UMP => UDP/UTP,CDP/CTP (M00052)
  Ectoine biosynthesis, aspartate => ectoine (M00033)
  Deoxyribonucleotide biosynthesis, ADP/GDP/CDP/UDP => dATP/dGTP/dCTP/dUTP (M00053)
  beta-Oxidation, acyl-CoA synthesis (M00086)
  Succinate dehydrogenase, prokaryotes (M00149)
  Citrate cycle, first carbon oxidation, oxaloacetate => 2-oxoglutarate (M00010)
  Citrate cycle, second carbon oxidation, 2-oxoglutarate => oxaloacetate (M00011)
  Glyoxylate cycle (M00012)
  Glycolysis, core module involving three-carbon compounds (M00002)
  Gluconeogenesis, oxaloacetate => fructose-6P (M00003)
  Pentose phosphate pathway (Pentose phosphate cycle) (M00004)
  PRPP biosynthesis, ribose-5P => PRPP (M00005)
  Pentose phosphate pathway, oxidative phase, glucose-6P => ribulose-5P (M00006)
  Glycolysis (Embden-Meyerhof pathway), glucose => pyruvate (M00001)
  NAD biosynthesis, aspartate => quinolinate => NAD (M00115)
  Pentose phosphate pathway, non-oxidative phase, fructose-6P => ribose-5P (M00007)
  Citrate cycle (TCA cycle, Krebs cycle) (M00009)
  Proline biosynthesis, glutamate => proline (M00015)
  Lysine biosynthesis, succinyl-DAP pathway, aspartate => lysine (M00016)
  Methionine biosynthesis, aspartate => homoserine => methionine (M00017)
  Threonine biosynthesis, aspartate => homoserine => threonine (M00018)
  Coenzyme A biosynthesis, pantothenate => CoA (M00120)
  Cobalamin biosynthesis, cobyrinate a,c-diamide => cobalamin (M00122)
  Biotin biosynthesis, pimeloyl-ACP/CoA => biotin (M00123)
  C5 isoprenoid biosynthesis, non-mevalonate pathway (M00096)
  Acylglycerol degradation (M00098)
  Propanoyl-CoA metabolism, propanoyl-CoA => succinyl-CoA (M00741)
  Assimilatory sulfate reduction, sulfate => H2S (M00176)
  Cytochrome bc1 complex respiratory unit (M00151)
  Cytochrome c oxidase, prokaryotes (M00155)
  UDP-Glc biosynthesis, Glc => UDP-Glc (M00549)
  Betaine biosynthesis, choline => betaine (M00555)
  Glycine cleavage system (M00621)
  Isoleucine biosynthesis, threonine => 2-oxobutanoate => isoleucine (M00570)
  F-type ATPase, prokaryotes and chloroplasts (M00157)
  Phosphate acetyltransferase-acetate kinase pathway, acetyl-CoA => acetate (M00579)
  Leucine biosynthesis, 2-oxoisovalerate => 2-oxoisocaproate (M00432)
  Fatty acid biosynthesis, initiation (M00082)
  Fatty acid biosynthesis, elongation (M00083)
  CAM (Crassulacean acid metabolism), dark (M00168)
  Pyruvate oxidation, pyruvate => acetyl-CoA (M00307)
  beta-Oxidation (M00087)
  Phosphatidylethanolamine (PE) biosynthesis, PA => PS => PE (M00093)
  Arginine biosynthesis, ornithine => arginine (M00844)
  Siroheme biosynthesis, glutamyl-tRNA => siroheme (M00846)
  dTDP-L-Rha biosynthesis, Glc-1P => dTDP-L-Rha (M00793)
  Glycogen biosynthesis, glucose-1P => glycogen/starch (M00854)
  Lipoic acid biosynthesis, plants and bacteria, octanoyl-ACP => dihydrolipoyl-E2/H (M00881)
  Pyrimidine deoxyribonucleotide biosynthesis, UDP => dTTP (M00938)
  Proline degradation, proline => glutamate (M00970)
  Proline metabolism (M00972)
  Guanine ribonucleotide degradation, GMP => Urate (M00959)
  Heme biosynthesis, bacteria, glutamyl-tRNA => coproporphyrin III => heme (M00926)
  UDP-GlcNAc biosynthesis, prokaryotes, Fru-6P => UDP-GlcNAc (M00909)
  Adenine ribonucleotide degradation, AMP => Urate (M00958)
  Pyridoxal phosphate biosynthesis, R5P + glyceraldehyde-3P + glutamine => pyridoxal-P (M00916)
  Thiamine salvage pathway, HMP/HET => TMP (M00899)
  UDP-MurNAc biosynthesis, Fru-6P => UDP-MurNAc (M00995)
  GDP-L-Fuc biosynthesis, GDP-Man => GDP-L-Fuc (M01016)
  Galactofuranan biosynthesis, decaprenyl phosphate + UDP-GlcNAc (+ dTDP-Rha/UDP-Galf) => GL-5 (M00888)
  Mycolic acid biosynthesis, meromycolic acid + alpha-carboxyacyl-CoA + trehalose => TMM => TDM/mAGP/GMM (M00887)
  UDP-Galf biosynthesis, UDP-Glc => UDP-Galf (M01004)
  Meromycolic acid biosynthesis, initiation and elongation FAS II (KasA) (M00885)
  GDP-Man biosynthesis, Fru-6P => GDP-Man (M01000)

Related pathways:
  Glycolysis / Gluconeogenesis; Citrate cycle (TCA cycle); Pentose phosphate pathway; Pentose and glucuronate interconversions; Fructose and mannose metabolism; Galactose metabolism; Ascorbate and aldarate metabolism; Fatty acid biosynthesis; Fatty acid degradation; Steroid biosynthesis; Secondary bile acid biosynthesis; Ubiquinone and other terpenoid-quinone biosynthesis; Oxidative phosphorylation; Arginine biosynthesis; Purine metabolism; Pyrimidine metabolism; Alanine, aspartate and glutamate metabolism; Glycine, serine and threonine metabolism; Monobactam biosynthesis; Cysteine and methionine metabolism; Valine, leucine and isoleucine degradation; Valine, leucine and isoleucine biosynthesis; Lysine biosynthesis; Lysine degradation; Penicillin and cephalosporin biosynthesis; Arginine and proline metabolism; Carbapenem biosynthesis; Histidine metabolism; Tyrosine metabolism; Phenylalanine metabolism; Chlorocyclohexane and chlorobenzene degradation; Benzoate degradation; Fluorobenzoate degradation; Tryptophan metabolism; Phenylalanine, tyrosine and tryptophan biosynthesis; Novobiocin biosynthesis; beta-Alanine metabolism; Taurine and hypotaurine metabolism; Phosphonate and phosphinate metabolism; Selenocompound metabolism; Cyanoamino acid metabolism; D-Amino acid metabolism; Glutathione metabolism; Starch and sucrose metabolism; Other types of O-glycan biosynthesis; Mannose type O-glycan biosynthesis; Amino sugar and nucleotide sugar metabolism; Streptomycin biosynthesis; Polyketide sugar unit biosynthesis; Acarbose and validamycin biosynthesis; O-Antigen nucleotide sugar biosynthesis; O-Antigen repeat unit biosynthesis; Exopolysaccharide biosynthesis; Peptidoglycan biosynthesis; Teichoic acid biosynthesis; Glycerolipid metabolism; Inositol phosphate metabolism; Glycerophospholipid metabolism; alpha-Linolenic acid metabolism; Sphingolipid metabolism; Pyruvate metabolism; Dioxin degradation; Xylene degradation; Toluene degradation; Chloroalkane and chloroalkene degradation; Naphthalene degradation; Aminobenzoate degradation; Glyoxylate and dicarboxylate metabolism; Propanoate metabolism; Styrene degradation; Butanoate metabolism; C5-Branched dibasic acid metabolism; One carbon pool by folate; Methane metabolism; Carbon fixation by Calvin cycle; Other carbon fixation pathways; Thiamine metabolism; Riboflavin metabolism; Vitamin B6 metabolism; Nicotinate and nicotinamide metabolism; Pantothenate and CoA biosynthesis; Biotin metabolism; Lipoic acid metabolism; Folate biosynthesis; Atrazine degradation; Porphyrin metabolism; Terpenoid backbone biosynthesis; Limonene degradation; Carotenoid biosynthesis; Pinene, camphor and geraniol degradation; Nitrogen metabolism; Sulfur metabolism; Caprolactam degradation; Degradation of flavonoids; Steroid degradation; Biosynthesis of various plant secondary metabolites; Biosynthesis of unsaturated fatty acids; Biosynthesis of siderophore group nonribosomal peptides
